One subsystem of Alcanivorax-pacificus (paromita98/RECONSTRUCTION-OF-GENOME-SCALE-METABOLIC-MODEL), a genome-scale metabolic model of Isoalcanivorax pacificus: 17 reactions and 10 genes.

reaction | equation | compartment | EC | gene rule | PMID
(S)-malate:NAD+ oxidoreductase | NAD + L-Malate <-> H+ + NADH + Oxaloacetate | cytosol | 1.1.1.37 | NZ_CP004387_1_1940457_1939480 | -
L-Aspartate:2-oxoglutarate aminotransferase | 2-Oxoglutarate + L-Aspartate <-> L-Glutamate + Oxaloacetate | cytosol | 2.6.1.1 | NZ_CP004387_1_2312450_2313616 or NZ_CP004387_1_766804_765707 | -
L-Phenylalanine:2-oxoglutarate aminotransferase | 2-Oxoglutarate + L-Phenylalanine <-> L-Glutamate + Phenylpyruvate | cytosol | 2.6.1.1, 2.6.1.57, 2.6.1.27 | NZ_CP004387_1_2312459_2313628 or NZ_CP004387_1_766804_765707 | -
L-Tyrosine:2-oxoglutarate aminotransferase | 2-Oxoglutarate + L-Tyrosine <-> L-Glutamate + p-hydroxyphenylpyruvate | cytosol | 2.6.1.1 | NZ_CP004387_1_2312450_2313616 or NZ_CP004387_1_766804_765707 or NZ_CP004387_1_892379_893545 | -
L-Cysteine:2-oxoglutarate aminotransferase | 2-Oxoglutarate + L-Cysteine <-> L-Glutamate + Mercaptopyruvate | cytosol | 2.6.1.1 | NZ_CP004387_1_2312450_2313616 or NZ_CP004387_1_766804_765707 | -
L-Cysteate:2-oxoglutarate aminotransferase | 2-Oxoglutarate + L-Cysteate <-> L-Glutamate + 3-Sulfopyruvate | cytosol | 2.6.1.1 | NZ_CP004387_1_2312450_2313616 or NZ_CP004387_1_766804_765707 | -
3-Sulfino-L-alanine:2-oxoglutarate aminotransferase | 2-Oxoglutarate + 3-Sulfinoalanine <-> L-Glutamate + 3-Sulfinopyruvate | cytosol | 2.6.1.1 | NZ_CP004387_1_2312450_2313616 or NZ_CP004387_1_766804_765707 | -
L-erythro-4-Hydroxyglutamate:2-oxoglutarate aminotransferase | 2-Oxoglutarate + (2S,4R)-2-amino-4-hydroxypentanedioate <-> L-Glutamate + (2R)-2-hydroxy-4-oxopentanedioate | cytosol | 2.6.1.1 | NZ_CP004387_1_2312450_2313616 or NZ_CP004387_1_766804_765707 | -
(S)-malate hydro-lyase (fumarate-forming) | L-Malate <-> H2O + Fumarate | cytosol | 4.2.1.2 | NZ_CP004387_1_4141861_4140509 | -
fumarate reductase | Fumarate + Menaquinol 8 -> Succinate + Menaquinone 8 | cytosol | 1.3.5.1 | NZ_CP004387_1_1780771_1782543 or NZ_CP004387_1_1782562_1783269 | -
Succinate:CoA ligase (ADP-forming) | ATP + CoA + Succinate <-> Phosphate + ADP + Succinyl-CoA | cytosol | 6.2.1.5 | NZ_CP004387_1_1789479_1790621 and NZ_CP004387_1_1790645_1791502 | -
fumarate reductase complex (i.e. FRD, involved in anaerobic respiration, repressed in aerobic respiration) | Succinate + Ubiquinone-8 -> Fumarate + Ubiquinol-8 | cytosol | 1.3.5.1 | NZ_CP004387_1_1780771_1782543 or NZ_CP004387_1_1782562_1783269 | -
fumarate reductase | Fumarate + 2-Demethylmenaquinol 8 -> Succinate + 2-Demethylmenaquinone 8 | cytosol | 1.3.5.1 | NZ_CP004387_1_1780771_1782543 or NZ_CP004387_1_1782562_1783269 | -
Succinic dehydrogenase | Succinate + Ubiquinone-6 -> Fumarate + Ubiquinol-6 | cytosol | 1.3.5.1 | NZ_CP004387_1_1780771_1782543 or NZ_CP004387_1_1782562_1783269 | -
succinate dehydrogenase (menaquinol 7:0 proton) | Fumarate [cytosol] + mql7 [extracellular space] <-> Succinate [cytosol] + Menaquinone 7 [extracellular space] | several | 1.3.5.1 | NZ_CP004387_1_1780771_1782543 or NZ_CP004387_1_1782562_1783269 | -
succinate dehydrogenase (methylmenaquinol 7: 0proton) | Fumarate [cytosol] + methymenaquinol 7 [extracellular space] -> Succinate [cytosol] + methylmenaquinone 7 [extracellular space] | several | 1.3.5.1 | NZ_CP004387_1_1780771_1782543 or NZ_CP004387_1_1782562_1783269 | -
Itaconate:CoA ligase (ADP-forming) | H+ + ATP + CoA + Itaconate <-> Phosphate + ADP + Itaconyl-CoA | cytosol | 6.2.1.5 | NZ_CP004387_1_1789479_1790621 and NZ_CP004387_1_1790645_1791502 | -

Genes: NZ_CP004387_1_1940457_1939480, NZ_CP004387_1_2312450_2313616, NZ_CP004387_1_766804_765707, NZ_CP004387_1_1789479_1790621, NZ_CP004387_1_1790645_1791502, NZ_CP004387_1_2312459_2313628, NZ_CP004387_1_892379_893545, NZ_CP004387_1_4141861_4140509, NZ_CP004387_1_1780771_1782543, NZ_CP004387_1_1782562_1783269

Subsystem: TCA cycle VIII (Chlamydia)